SRR9275333.asm1 (Gibbons-Lab/2021_microbiome_course_data): Vitamin B6 metabolism
Organism: an organism or community that the file does not name
3 reactions and 1 gene.
The model file names no subsystems; reactions are grouped by the subsystem or pathway that their identifiers have in BiGG, VMH, KEGG or MetaCyc, so a group may be only a fragment of its pathway.

reaction | equation | compartment | EC | gene rule | PMID
P52O | 2-Oxoglutarate + Pyridoxamine 5'-phosphate => D-Glutamate + Pyridoxal 5'-phosphate | cytosol | - | - | -
PYDXNO: Pyridoxine oxidase | O2 + Pyridoxine => Hydrogen peroxide + Pyridoxal | cytosol | 1.1.3.12, 1.4.3.5 | - | -
PYDXOR: Pyridoxine:NADP+ 4-oxidoreductase | H+ + NADPH + Pyridoxal => NADP+ + Pyridoxine | cytosol | 1.1.1.65 | k141_28_41 | -